The Consensus Genome-Scale Metabolic Model of Yeast (hongzhonglu/digital_cell_course): tRNA metabolism
Organism: Saccharomyces cerevisiae S288C
24 reactions and 25 genes.

reaction | equation | compartment | EC | gene rule | PMID
alanyl-tRNA synthetase | ATP + L-alanine + tRNA(Ala) → Ala-tRNA(Ala) + AMP + diphosphate | cytoplasm | 6.1.1.7 | ALA1 | 7761427
Asparaginyl-tRNA synthetase | ATP + L-asparagine + tRNA(Asn) → AMP + Asn-tRNA(Asn) + diphosphate | cytoplasm | 6.1.1.22 | DED81 | 9605503
Aspartyl-tRNA synthetase | ATP + L-aspartate + tRNA(Asp) → AMP + Asp-tRNA(Asp) + diphosphate | cytoplasm | 6.1.1.12 | DPS1 | 3902099
cysteinyl-tRNA synthetase | ATP + L-cysteine + tRNA(Cys) → AMP + Cys-tRNA(Cys) + diphosphate | cytoplasm | 6.1.1.16 | CRS1 | 9523015
glutaminyl-tRNA synthetase | ATP + L-glutamine + tRNA(Gln) → AMP + diphosphate + Gln-tRNA(Gln) | cytoplasm | 6.1.1.18 | GLN4 | 2991203
glutamyl-tRNA synthetase | ATP + L-glutamate + tRNA(Glu) → AMP + diphosphate + Glu-tRNA(Glu) | cytoplasm | 6.1.1.17 | GUS1 | -
glycyl-tRNA synthetase | ATP + L-glycine + tRNA(Gly) → AMP + diphosphate + Gly-tRNA(Gly) | cytoplasm | 6.1.1.14 | GRS1 or GRS2 | 10874035
histidyl-tRNA synthetase | ATP + L-histidine + tRNA(His) → AMP + diphosphate + His-tRNA(His) | cytoplasm | 6.1.1.21 | HTS1 | 1459448
histidyl-tRNA synthetase | ATP + L-histidine + tRNA(His) → AMP + diphosphate + His-tRNA(His) | mitochondrion | 6.1.1.21 | HTS1 | 1459448
isoleucyl-tRNA synthetase | ATP + L-isoleucine + tRNA(Ile) → AMP + diphosphate + Ile-tRNA(Ile) | cytoplasm | 6.1.1.5 | ILS1 | 7619074
leucyl-tRNA synthetase | ATP + L-leucine + tRNA(Leu) → AMP + diphosphate + Leu-tRNA(Leu) | cytoplasm | 6.1.1.4 | CDC60 | 9742237
lysyl-tRNA synthetase | ATP + L-lysine + tRNA(Lys) → AMP + diphosphate + Lys-tRNA(Lys) | cytoplasm | 6.1.1.6 | KRS1 | 2903861
methionyl-tRNA synthetase | ATP + L-methionine + tRNA(Met) → AMP + diphosphate + Met-tRNA(Met) | cytoplasm | 6.1.1.10 | MES1 | 6304034
phenylalanyl-tRNA synthetase | ATP + L-phenylalanine + tRNA(Phe) → AMP + diphosphate + Phe-tRNA(Phe) | cytoplasm | 6.1.1.20 | FRS2 and FRS1 | 3049607
phenylalanyl-tRNA synthetase | ATP + L-phenylalanine + tRNA(Phe) → AMP + diphosphate + Phe-tRNA(Phe) | mitochondrion | 6.1.1.20 | MSF1 | 3029120
prolyl-tRNA synthetase | ATP + L-proline + tRNA(Pro) → AMP + diphosphate + Pro-tRNA(Pro) | cytoplasm | 6.1.1.15 | YHR020W | -
seryl-tRNA synthetase | ATP + L-serine + tRNA(Ser) → AMP + diphosphate + Ser-tRNA(Ser) | cytoplasm | 6.1.1.11 | SES1 or DIA4 | 3031581
threonyl-tRNA synthetase | ATP + L-threonine + tRNA(Thr) → AMP + diphosphate + Thr-tRNA(Thr) | cytoplasm | 6.1.1.3 | THS1 | 2995918
tryptophanyl-tRNA synthetase | ATP + L-tryptophan + tRNA(Trp) → AMP + diphosphate + Trp-tRNA(Trp) | cytoplasm | 6.1.1.2 | WRS1 | 9046085
tyrosyl-tRNA synthetase | ATP + L-tyrosine + tRNA(Tyr) → AMP + diphosphate + Tyr-tRNA(Tyr) | cytoplasm | 6.1.1.1 | TYS1 | 8509419
valyl-tRNA synthetase | ATP + L-valine + tRNA(Val) → AMP + diphosphate + Val-tRNA(Val) | cytoplasm | 6.1.1.9 | VAS1 | 3294828
valyl-tRNA synthetase | ATP + L-valine + tRNA(Val) → AMP + diphosphate + Val-tRNA(Val) | mitochondrion | 6.1.1.9 | VAS1 | 3294828
arginyl-tRNA synthetase | ATP + L-arginine + tRNA(Arg) → AMP + Arg-tRNA(Arg) + diphosphate | cytoplasm | 6.1.1.19 | YDR341C | -
L-arginyl-tRNA(Arg):protein arginyltransferase | Arg-tRNA(Arg) + generic protein ⇌ H+ + tRNA(Arg) + L-Arginyl-protein | cytoplasm | 2.3.2.8 | ATE1 | -

Genes: ALA1, YDR341C, DED81, DPS1, CRS1, GLN4, GUS1, GRS1, GRS2, HTS1, ILS1, CDC60, KRS1, MES1, FRS2, FRS1, MSF1, YHR020W, SES1, DIA4, THS1, WRS1, TYS1, VAS1, ATE1